Alanine, aspartate and glutamate metabolism in an organism or community that the file does not name
Subsystem of GCF_009874055.1 (pascalaldo/bigg_models_data), a genome-scale metabolic model of an organism or community that the file does not name. It holds 3 reactions and 1 gene.
The model file names no subsystems; reactions are grouped by the subsystem or pathway that their identifiers have in BiGG, VMH, KEGG or MetaCyc, so a group may be only a fragment of its pathway.

reaction | equation | compartment | EC | gene rule | PMID
3A2OA: 3-Aminopropanoate 2-oxoglutarate aminotransferase | 2-Oxoglutarate + Beta-Alanine <-> L-Glutamate + Malonate semialdehyde | cytosol | - | - | -
MSADC | H+ + Malonate semialdehyde <-> Acetaldehyde + CO2 | cytosol | - | - | -
SPTc: Serine-pyruvate aminotransferase | Pyruvate + L-Serine -> L-Alanine + Hydroxypyruvate | cytosol | 2.6.1.51 | CLOINNGCF_009874055_20895 | -